Pentose and glucuronate interconversions in Streptococcus pneumoniae SPN994039
Subsystem of Path2Models BMID000000142193, a genome-scale metabolic model of Streptococcus pneumoniae SPN994039. It holds 9 reactions and 8 genes.
The model assigns no subsystems; reactions are grouped by the KEGG pathway of their KEGG reaction, so a group may be only a fragment of its pathway. Arrows are two-way because the pipeline did not curate directions.

1. D-Ribulose-5-phosphate 3-epimerase (MNXR4653_i), EC 5.1.3.1
   D-xylulose 5-phosphate(2-) <=> D-ribulose 5-phosphate(2-)  (intracellular)
   Genes: SPN994039_17350

2. D-Ribitol-5-phosphate:NAD+ 2-oxidoreductase (MNXR14841_i), EC 1.1.1.137
   H(+) + NADH(2-) + D-ribulose 5-phosphate(2-) <=> D-ribitol 5-phosphate(2-) + NAD(+)  (intracellular)
   Genes: SPN994039_11250

3. D-Ribitol-5-phosphate:NADP+ 2-oxidoreductase (MNXR6842_i), EC 1.1.1.137
   H(+) + D-ribulose 5-phosphate(2-) + NADPH <=> D-ribitol 5-phosphate(2-) + NADP(+)  (intracellular)
   Genes: SPN994039_11250

4. UDP-glucose:NAD+ 6-oxidoreductase (MNXR24865_i), EC 1.1.1.22
   H2O + UDP-D-glucose(2-) + 2 NAD(+) <=> 3 H(+) + 2 NADH(2-) + UDP-alpha-D-glucuronate(3-)  (intracellular)
   Genes: SPN994039_03540

5. 3-dehydro-L-gulonate-6-phosphate carboxy-lyase (MNXR3177_i), EC 4.1.1.85
   H(+) + 3-dehydro-L-gulonate 6-phosphate <=> L-xylulose 5-phosphate(2-) + CO(2)  (intracellular)
   Genes: SPN994039_17860

6. L-ribulose-5-phosphate 3-epimerase (MNXR5347_i), EC 5.-.-.-, 5.1.3.1, 5.1.3.22
   L-xylulose 5-phosphate(2-) <=> L-ribulose 5-phosphate(2-)  (intracellular)
   Genes: SPN994039_17850

7. L-ribulose-5-phosphate 4-epimerase (MNXR4588_i), EC 5.1.3.4
   D-xylulose 5-phosphate(2-) <=> L-ribulose 5-phosphate(2-)  (intracellular)
   Genes: SPN994039_17840

8. UTP:alpha-D-glucose-1-phosphate uridylyltransferase (MNXR37123_i), EC 2.7.7.9
   H(+) + diphosphate(3-) + UDP-D-glucose(2-) <=> H(+) + UTP (3-) + alpha-D-glucose 1-phosphate(2-)  (intracellular)
   Genes: SPN994039_18400

9. ATP:L-xylulose 1-phosphotransferase (MNXR59298_i), EC 2.7.1.5
   ATP + L-Xylulose <=> ADP + L-Xylulose 1-phosphate  (intracellular)
   Genes: SPN994039_19050